AGORA 1.03 Staphylococcus sciuri subsp. sciuri Z8, a genome-scale metabolic model of Staphylococcus sciuri subsp. sciuri Z8: subsystems with one or two reactions

Polycyclic aromatic hydrocarbon degradation
- 1-Hydroxy-2-naphthoate + 2 H+ + NADH + O2 <-> 1,2-Naphthalenediol + CO2 + H2O + NAD+ in the cytosol. Salicylate hydroxylase (EC 1.14.13.1), encoded by g.244081.CDS.2113.
- H+ + NADH + O2 + Salicylic acid, o-Hydroxybenzoic acid <-> Catechol + CO2 + H2O + NAD+ in the cytosol. salicylate,NADH:oxygen oxidoreductase (1-hydroxylating, decarboxylating), encoded by g.244081.CDS.2113.

Benzoate degradation
- 2-Hydroxymuconate <-> 4-Oxalocrotonate in the cytosol. 4-oxalocrotonate tautomerase, encoded by g.244081.CDS.1669.
- 5-Oxo-4,5-dihydrofuran-2-acetate + H2O -> 3-Oxoadipate + H+ in the cytosol. 3-oxoadipate enol-lactone hydrolase (EC 3.1.1.24), encoded by g.244081.CDS.288.

Aminobenzoate degradation
- 4-nitrophenyl phosphate(2-) + H2O -> H+ + phosphate + 4-Hydroxynitrobenzene, p-Nitrophenol in the cytosol. 4-Nitrophenyl phosphate phosphohydrolase, encoded by g.244081.CDS.2433.
- Benzamide + H2O -> benzoate + Ammonium in the cytosol. Acylamide aminohydrolase, encoded by g.244081.CDS.27 or g.244081.CDS.508.

Methane metabolism
- D-arabino-6-Phospho-hex-3-ulose <-> D-Fructose 6-phosphate in the cytosol. 6-phospho-3-hexuloisomerase, encoded by g.244081.CDS.1677 or g.244081.CDS.2421.

Glutathione metabolism
- L-cysteinylglycine + H2O -> L-cysteine + Glycine in the cytosol. Alanyl Aminopeptidase (Cys-Gly) (EC 3.4.11.1, 3.4.11.2, 3.4.11.23), encoded by g.244081.CDS.1141 or g.244081.CDS.993 or g.244081.CDS.685 or g.244081.CDS.2567.
- L-cysteinylglycine + L-glutamate(1-) -> Reduced glutathione + H2O in the cytosol. Gamma-glutamyltransferase, encoded by unknown gene.

tRNA Charging
- L-Glutamyl-tRNA(Glu) + H+ + NADPH -> L-Glutamate 1-semialdehyde + NADP+ + tRNA (Glu) in the cytosol. glutamyl-tRNA reductase (EC 1.2.1.70), encoded by g.244081.CDS.272.
- ATP + L-glutamate(1-) + tRNA (Glu) -> AMP + L-Glutamyl-tRNA(Glu) + Diphosphate in the cytosol. Glutamyl-tRNA synthetase (EC 6.1.1, 6.1.1.17, 6.1.1.24), encoded by g.244081.CDS.551.

Biosynthesis of siderophore group nonribosomal peptides
- H2O + Isochorismate -> 2,3-Dihydro-2,3-dihydroxybenzoate + pyruvate in the cytosol. isochorismatase (EC 3.3.2.1), encoded by g.244081.CDS.2065.

Lipopolysaccharide biosynthesis
- CTP + 3-Deoxy-D-manno-2-octulosonate -> CMP-3-deoxy-D-manno-octulosonate + Diphosphate in the cytosol. 3-deoxy-manno-octulosonate cytidylyltransferase (EC 2.7.7.38), encoded by g.244081.CDS.1780 or g.244081.CDS.335.

Taurine and hypotaurine metabolism
- L-cysteate(1-) + H+ -> CO2 + Taurine in the cytosol. 3-Sulfoalanine Carboxy-Lyase (EC 4.1.1.15, 4.1.1.29), encoded by g.244081.CDS.1929.

Vitamin A metabolism
- NAD+ + All-trans-Retinol <-> H+ + NADH + All-trans-Retinal in the cytosol. Retinol Dehydrogenase (All-Trans) (EC 1.1.1.1, 1.1.1.105), encoded by g.244081.CDS.942 or g.244081.CDS.2035 or g.244081.CDS.2083 or g.244081.CDS.2434.

Lipoate metabolism
- ATP + Lipoate <-> lipoyl-AMP(1-) + Diphosphate in the cytosol. RE1944 (EC 2.7.7.63, 6.3.1.20), encoded by g.244081.CDS.572 or g.244081.CDS.1876 or g.244081.CDS.386.

Selenoamino acid metabolism
- H2O + Se-Adenosylselenohomocysteine -> Adenosine + Selenohomocysteine in the cytosol. Se-Adenosylselenohomocysteine Hydrolase (EC 3.3.1.1), encoded by g.244081.CDS.2065.
- Selenohomocysteine + L-serine -> H2O + Selenocystathionine in the cytosol. Selanocystathionine Beta-Synthase (EC 4.2.1.22), encoded by g.244081.CDS.632.

Others
- H2O + Peptide-L-methionine + Oxidized thioredoxin <-> Peptide-L-methionine (R)-S-oxide + Reduced thioredoxin in the cytosol. Peptide-methionine thioredoxin-disulfide S-oxidoreductase, encoded by g.244081.CDS.1205.

CoA catabolism
- N-[(R)-pantothenoyl]-L-cysteinate + ATP <-> N-((R)-4-Phosphopantothenoyl)-L-cysteine + ADP + H+ in the cytosol. ATP:Pantothenate 4-Phosphotransferase (EC 2.7.1.33), encoded by g.244081.CDS.1991.

Bile acid synthesis
- NAD+ + 5beta-cholestane-3alpha,7alpha,26-triol <-> H+ + NADH + 3alpha,7alpha-dihydroxy-5beta-cholestan-26-al in the cytosol. Alcohol Dehydrogenase Bile Acid Biosynthesis, encoded by g.244081.CDS.942 or g.244081.CDS.2434 or g.244081.CDS.2035 or g.244081.CDS.2083.